One subsystem of AGORA2 Bifidobacterium breve MCC 1114, a genome-scale metabolic model of Bifidobacterium breve MCC 1114, version 2.01: 8 reactions and 5 genes.

1. dihydrodipicolinate synthase, EC 4.3.3.7
   L-Aspartate 4-semialdehyde + Pyruvate => 2,3-Dihydrodipicolinate + 2 H2O + H+  (cytosol)

2. dihydrodipicolinate reductase (NADPH), EC 1.3.1.26
   2,3-Dihydrodipicolinate + H+ + NADPH => NADP+ + 2,3,4,5-Tetrahydrodipicolinate  (cytosol)

3. tetrahydrodipicolinate succinylase, EC 2.3.1.117
   H2O + Succinyl-CoA + 2,3,4,5-Tetrahydrodipicolinate => CoA + N-Succinyl-2-L-amino-6-oxoheptanedioate  (cytosol)
   Genes: BBM1114_RS05595

4. succinyldiaminopimelate transaminase, EC 2.6.1.17
   2-Oxoglutarate + N-Succinyl-LL-2,6-diaminoheptanedioate <=> L-glutamate + N-Succinyl-2-L-amino-6-oxoheptanedioate  (cytosol)
   Genes: BBM1114_RS03885

5. L-2-Amino-6-oxopimelate conversion to 2,3,4,5-Tetrahydrodipicolinate (spontaneous)
   L-2-Amino-6-oxopimelate => H2O + H+ + 2,3,4,5-Tetrahydrodipicolinate  (cytosol)

6. succinyl-diaminopimelate desuccinylase, EC 3.5.1.18
   H2O + N-Succinyl-LL-2,6-diaminoheptanedioate => LL-2,6-Diaminoheptanedioate + Succinate  (cytosol)
   Genes: BBM1114_RS04165

7. diaminopimelate epimerase, EC 5.1.1.7
   LL-2,6-Diaminoheptanedioate <=> meso-2,6-Diaminoheptanedioate  (cytosol)
   Genes: BBM1114_RS03685

8. diaminopimelate decarboxylase, EC 4.1.1.20
   meso-2,6-Diaminoheptanedioate + H+ => CO2 + L-lysine  (cytosol)
   Genes: BBM1114_RS04080

Genes: BBM1114_RS04080, BBM1114_RS03685, BBM1114_RS04165, BBM1114_RS03885, BBM1114_RS05595

Subsystem: Lysine metabolism